One subsystem of HepG2_ecModel_protConstrained (SysBioChalmers/EnzymeConstrained_humanModels), a genome-scale metabolic model of an organism or community that the file does not name: 15144 reactions and 1271 genes (part 12 of 68).
The model file names no subsystems; reactions are grouped by the subsystem or pathway that their identifiers have in BiGG, VMH, KEGG or MetaCyc, so a group may be only a fragment of its pathway.

reaction | equation | compartment | EC | gene rule | PMID
(No1) | CoA [endoplasmic reticulum] + dodecanoylcarnitine [endoplasmic reticulum] + 7.21501e-06 prot_P43155 [extracellular] → lauroyl-CoA [endoplasmic reticulum] + L-carnitine [endoplasmic reticulum] | several | - | CRAT | -
(reversible) (No1) | L-carnitine [endoplasmic reticulum] + tridecanoyl-CoA [endoplasmic reticulum] + 7.21501e-06 prot_P43155 [extracellular] → CoA [endoplasmic reticulum] + tridecanoylcarnitine [endoplasmic reticulum] | several | - | CRAT | -
(No1) | CoA [endoplasmic reticulum] + tridecanoylcarnitine [endoplasmic reticulum] + 7.21501e-06 prot_P43155 [extracellular] → L-carnitine [endoplasmic reticulum] + tridecanoyl-CoA [endoplasmic reticulum] | several | - | CRAT | -
(reversible) (No1) | L-carnitine [endoplasmic reticulum] + myristoyl-CoA [endoplasmic reticulum] + 7.21501e-06 prot_P43155 [extracellular] → CoA [endoplasmic reticulum] + tetradecanoylcarnitine [endoplasmic reticulum] | several | - | CRAT | -
(No1) | CoA [endoplasmic reticulum] + tetradecanoylcarnitine [endoplasmic reticulum] + 7.21501e-06 prot_P43155 [extracellular] → L-carnitine [endoplasmic reticulum] + myristoyl-CoA [endoplasmic reticulum] | several | - | CRAT | -
(reversible) (No1) | L-carnitine [endoplasmic reticulum] + pentadecanoyl-CoA [endoplasmic reticulum] + 7.21501e-06 prot_P43155 [extracellular] → CoA [endoplasmic reticulum] + pentadecanoylcarnitine [endoplasmic reticulum] | several | - | CRAT | -
(No1) | CoA [endoplasmic reticulum] + pentadecanoylcarnitine [endoplasmic reticulum] + 7.21501e-06 prot_P43155 [extracellular] → L-carnitine [endoplasmic reticulum] + pentadecanoyl-CoA [endoplasmic reticulum] | several | - | CRAT | -
(reversible) (No1) | L-carnitine [endoplasmic reticulum] + palmitoyl-CoA [endoplasmic reticulum] + 7.21501e-06 prot_P43155 [extracellular] → CoA [endoplasmic reticulum] + L-palmitoylcarnitine [endoplasmic reticulum] | several | - | CRAT | -
(No1) | CoA [endoplasmic reticulum] + L-palmitoylcarnitine [endoplasmic reticulum] + 7.21501e-06 prot_P43155 [extracellular] → L-carnitine [endoplasmic reticulum] + palmitoyl-CoA [endoplasmic reticulum] | several | - | CRAT | -
(reversible) (No1) | L-carnitine [endoplasmic reticulum] + palmitoleoyl-CoA [endoplasmic reticulum] + 7.21501e-06 prot_P43155 [extracellular] → CoA [endoplasmic reticulum] + palmitoleoyl-carnitine [endoplasmic reticulum] | several | - | CRAT | -
(No1) | CoA [endoplasmic reticulum] + palmitoleoyl-carnitine [endoplasmic reticulum] + 7.21501e-06 prot_P43155 [extracellular] → L-carnitine [endoplasmic reticulum] + palmitoleoyl-CoA [endoplasmic reticulum] | several | - | CRAT | -
(reversible) (No1) | heptadecanoyl-CoA [endoplasmic reticulum] + L-carnitine [endoplasmic reticulum] + 7.21501e-06 prot_P43155 [extracellular] → CoA [endoplasmic reticulum] + heptadecanoylcarnitine [endoplasmic reticulum] | several | - | CRAT | -
(No1) | CoA [endoplasmic reticulum] + heptadecanoylcarnitine [endoplasmic reticulum] + 7.21501e-06 prot_P43155 [extracellular] → heptadecanoyl-CoA [endoplasmic reticulum] + L-carnitine [endoplasmic reticulum] | several | - | CRAT | -
(reversible) (No1) | L-carnitine [endoplasmic reticulum] + stearoyl-CoA [endoplasmic reticulum] + 7.21501e-06 prot_P43155 [extracellular] → CoA [endoplasmic reticulum] + stearoylcarnitine [endoplasmic reticulum] | several | - | CRAT | -
(No1) | CoA [endoplasmic reticulum] + stearoylcarnitine [endoplasmic reticulum] + 7.21501e-06 prot_P43155 [extracellular] → L-carnitine [endoplasmic reticulum] + stearoyl-CoA [endoplasmic reticulum] | several | - | CRAT | -
(reversible) (No1) | cis-vaccenoyl-CoA [endoplasmic reticulum] + L-carnitine [endoplasmic reticulum] + 7.21501e-06 prot_P43155 [extracellular] → CoA [endoplasmic reticulum] + octadecenoylcarnitine(7) [endoplasmic reticulum] | several | - | CRAT | -
(No1) | CoA [endoplasmic reticulum] + octadecenoylcarnitine(7) [endoplasmic reticulum] + 7.21501e-06 prot_P43155 [extracellular] → cis-vaccenoyl-CoA [endoplasmic reticulum] + L-carnitine [endoplasmic reticulum] | several | - | CRAT | -
(reversible) (No1) | L-carnitine [endoplasmic reticulum] + oleoyl-CoA [endoplasmic reticulum] + 7.21501e-06 prot_P43155 [extracellular] → CoA [endoplasmic reticulum] + L-oleoylcarnitine [endoplasmic reticulum] | several | - | CRAT | -
(No1) | CoA [endoplasmic reticulum] + L-oleoylcarnitine [endoplasmic reticulum] + 7.21501e-06 prot_P43155 [extracellular] → L-carnitine [endoplasmic reticulum] + oleoyl-CoA [endoplasmic reticulum] | several | - | CRAT | -
(reversible) (No1) | L-carnitine [endoplasmic reticulum] + nonadecanoyl-CoA [endoplasmic reticulum] + 7.21501e-06 prot_P43155 [extracellular] → CoA [endoplasmic reticulum] + nonadecanoylcarnitine [endoplasmic reticulum] | several | - | CRAT | -
(No1) | CoA [endoplasmic reticulum] + nonadecanoylcarnitine [endoplasmic reticulum] + 7.21501e-06 prot_P43155 [extracellular] → L-carnitine [endoplasmic reticulum] + nonadecanoyl-CoA [endoplasmic reticulum] | several | - | CRAT | -
(reversible) (No1) | eicosanoyl-CoA [endoplasmic reticulum] + L-carnitine [endoplasmic reticulum] + 7.21501e-06 prot_P43155 [extracellular] → CoA [endoplasmic reticulum] + eicosanoylcarnitine [endoplasmic reticulum] | several | - | CRAT | -
(No1) | CoA [endoplasmic reticulum] + eicosanoylcarnitine [endoplasmic reticulum] + 7.21501e-06 prot_P43155 [extracellular] → eicosanoyl-CoA [endoplasmic reticulum] + L-carnitine [endoplasmic reticulum] | several | - | CRAT | -
(reversible) (No1) | heneicosanoyl-CoA [endoplasmic reticulum] + L-carnitine [endoplasmic reticulum] + 7.21501e-06 prot_P43155 [extracellular] → CoA [endoplasmic reticulum] + heneicosanoylcarnitine [endoplasmic reticulum] | several | - | CRAT | -
(No1) | CoA [endoplasmic reticulum] + heneicosanoylcarnitine [endoplasmic reticulum] + 7.21501e-06 prot_P43155 [extracellular] → heneicosanoyl-CoA [endoplasmic reticulum] + L-carnitine [endoplasmic reticulum] | several | - | CRAT | -
(reversible) (No1) | docosanoyl-CoA [endoplasmic reticulum] + L-carnitine [endoplasmic reticulum] + 7.21501e-06 prot_P43155 [extracellular] → CoA [endoplasmic reticulum] + docosanoylcarnitine [endoplasmic reticulum] | several | - | CRAT | -
(No1) | CoA [endoplasmic reticulum] + docosanoylcarnitine [endoplasmic reticulum] + 7.21501e-06 prot_P43155 [extracellular] → docosanoyl-CoA [endoplasmic reticulum] + L-carnitine [endoplasmic reticulum] | several | - | CRAT | -
(reversible) (No1) | L-carnitine [endoplasmic reticulum] + linolenoyl-CoA [endoplasmic reticulum] + 7.21501e-06 prot_P43155 [extracellular] → CoA [endoplasmic reticulum] + octadecatrienoylcarnitine [endoplasmic reticulum] | several | - | CRAT | -
(No1) | CoA [endoplasmic reticulum] + octadecatrienoylcarnitine [endoplasmic reticulum] + 7.21501e-06 prot_P43155 [extracellular] → L-carnitine [endoplasmic reticulum] + linolenoyl-CoA [endoplasmic reticulum] | several | - | CRAT | -
(reversible) (No1) | L-carnitine [endoplasmic reticulum] + linoleoyl-CoA [endoplasmic reticulum] + 7.21501e-06 prot_P43155 [extracellular] → CoA [endoplasmic reticulum] + linoleic-carnitine [endoplasmic reticulum] | several | - | CRAT | -
(No1) | CoA [endoplasmic reticulum] + linoleic-carnitine [endoplasmic reticulum] + 7.21501e-06 prot_P43155 [extracellular] → L-carnitine [endoplasmic reticulum] + linoleoyl-CoA [endoplasmic reticulum] | several | - | CRAT | -
(reversible) (No1) | gamma-linolenoyl-CoA [endoplasmic reticulum] + L-carnitine [endoplasmic reticulum] + 7.21501e-06 prot_P43155 [extracellular] → CoA [endoplasmic reticulum] + gamma-linolenoylcarnitine [endoplasmic reticulum] | several | - | CRAT | -
(No1) | CoA [endoplasmic reticulum] + gamma-linolenoylcarnitine [endoplasmic reticulum] + 7.21501e-06 prot_P43155 [extracellular] → gamma-linolenoyl-CoA [endoplasmic reticulum] + L-carnitine [endoplasmic reticulum] | several | - | CRAT | -
(reversible) (No1) | dihomo-gamma-linolenoyl-CoA [endoplasmic reticulum] + L-carnitine [endoplasmic reticulum] + 7.21501e-06 prot_P43155 [extracellular] → CoA [endoplasmic reticulum] + eicosatrienoylcarnitine [endoplasmic reticulum] | several | - | CRAT | -
(No1) | CoA [endoplasmic reticulum] + eicosatrienoylcarnitine [endoplasmic reticulum] + 7.21501e-06 prot_P43155 [extracellular] → dihomo-gamma-linolenoyl-CoA [endoplasmic reticulum] + L-carnitine [endoplasmic reticulum] | several | - | CRAT | -
(reversible) (No1) | arachidonyl-CoA [endoplasmic reticulum] + L-carnitine [endoplasmic reticulum] + 7.21501e-06 prot_P43155 [extracellular] → arachidonyl-carnitine [endoplasmic reticulum] + CoA [endoplasmic reticulum] | several | - | CRAT | -
(No1) | arachidonyl-carnitine [endoplasmic reticulum] + CoA [endoplasmic reticulum] + 7.21501e-06 prot_P43155 [extracellular] → arachidonyl-CoA [endoplasmic reticulum] + L-carnitine [endoplasmic reticulum] | several | - | CRAT | -
(reversible) (No1) | L-carnitine [endoplasmic reticulum] + tricosanoyl-CoA [endoplasmic reticulum] + 7.21501e-06 prot_P43155 [extracellular] → CoA [endoplasmic reticulum] + tricosanoylcarnitine [endoplasmic reticulum] | several | - | CRAT | -
(No1) | CoA [endoplasmic reticulum] + tricosanoylcarnitine [endoplasmic reticulum] + 7.21501e-06 prot_P43155 [extracellular] → L-carnitine [endoplasmic reticulum] + tricosanoyl-CoA [endoplasmic reticulum] | several | - | CRAT | -
(reversible) (No1) | L-carnitine [endoplasmic reticulum] + tetracosanoyl-CoA [endoplasmic reticulum] + 7.21501e-06 prot_P43155 [extracellular] → CoA [endoplasmic reticulum] + tetracosanoylcarnitine [endoplasmic reticulum] | several | - | CRAT | -
(No1) | CoA [endoplasmic reticulum] + tetracosanoylcarnitine [endoplasmic reticulum] + 7.21501e-06 prot_P43155 [extracellular] → L-carnitine [endoplasmic reticulum] + tetracosanoyl-CoA [endoplasmic reticulum] | several | - | CRAT | -
(reversible) (No1) | hexacosanoyl-CoA [endoplasmic reticulum] + L-carnitine [endoplasmic reticulum] + 7.21501e-06 prot_P43155 [extracellular] → CoA [endoplasmic reticulum] + hexacosanoylcarnitine [endoplasmic reticulum] | several | - | CRAT | -
(No1) | CoA [endoplasmic reticulum] + hexacosanoylcarnitine [endoplasmic reticulum] + 7.21501e-06 prot_P43155 [extracellular] → hexacosanoyl-CoA [endoplasmic reticulum] + L-carnitine [endoplasmic reticulum] | several | - | CRAT | -
(reversible) (No1) | hexacosenoyl-CoA [endoplasmic reticulum] + L-carnitine [endoplasmic reticulum] + 7.21501e-06 prot_P43155 [extracellular] → CoA [endoplasmic reticulum] + hexacosenoylcarnitine [endoplasmic reticulum] | several | - | CRAT | -
(No1) | CoA [endoplasmic reticulum] + hexacosenoylcarnitine [endoplasmic reticulum] + 7.21501e-06 prot_P43155 [extracellular] → hexacosenoyl-CoA [endoplasmic reticulum] + L-carnitine [endoplasmic reticulum] | several | - | CRAT | -
(No2) | 0.00957854 prot_O95573 [extracellular] + pmet_HMR_2946 [endoplasmic reticulum] → (9E)-tetradecenoyl-CoA [endoplasmic reticulum] + AMP [endoplasmic reticulum] + PPi [endoplasmic reticulum] | several | - | - | -
(No3) | 0.00957854 prot_O14975 [extracellular] + pmet_HMR_2946 [endoplasmic reticulum] → (9E)-tetradecenoyl-CoA [endoplasmic reticulum] + AMP [endoplasmic reticulum] + PPi [endoplasmic reticulum] | several | - | - | -
(No4) | 0.00957854 prot_P33121 [extracellular] + pmet_HMR_2946 [endoplasmic reticulum] → (9E)-tetradecenoyl-CoA [endoplasmic reticulum] + AMP [endoplasmic reticulum] + PPi [endoplasmic reticulum] | several | - | - | -
(No6) | 0.00957854 prot_Q9ULC5 [extracellular] + pmet_HMR_2946 [endoplasmic reticulum] → (9E)-tetradecenoyl-CoA [endoplasmic reticulum] + AMP [endoplasmic reticulum] + PPi [endoplasmic reticulum] | several | - | - | -
(No1) | 0.00957854 prot_O60488 [extracellular] + pmet_HMR_2947 [endoplasmic reticulum] → (7Z)-tetradecenoyl-CoA [endoplasmic reticulum] + AMP [endoplasmic reticulum] + PPi [endoplasmic reticulum] | several | - | - | -
(No2) | 0.00957854 prot_O95573 [extracellular] + pmet_HMR_2947 [endoplasmic reticulum] → (7Z)-tetradecenoyl-CoA [endoplasmic reticulum] + AMP [endoplasmic reticulum] + PPi [endoplasmic reticulum] | several | - | - | -
(No3) | 0.00957854 prot_O14975 [extracellular] + pmet_HMR_2947 [endoplasmic reticulum] → (7Z)-tetradecenoyl-CoA [endoplasmic reticulum] + AMP [endoplasmic reticulum] + PPi [endoplasmic reticulum] | several | - | - | -
(No4) | 0.00957854 prot_P33121 [extracellular] + pmet_HMR_2947 [endoplasmic reticulum] → (7Z)-tetradecenoyl-CoA [endoplasmic reticulum] + AMP [endoplasmic reticulum] + PPi [endoplasmic reticulum] | several | - | - | -
(No6) | 0.00957854 prot_Q9ULC5 [extracellular] + pmet_HMR_2947 [endoplasmic reticulum] → (7Z)-tetradecenoyl-CoA [endoplasmic reticulum] + AMP [endoplasmic reticulum] + PPi [endoplasmic reticulum] | several | - | - | -
(No1) | 0.000231481 prot_O60488 [extracellular] + pmet_HMR_2948 [endoplasmic reticulum] → ATP [endoplasmic reticulum] + CoA [endoplasmic reticulum] + pentadecylic acid [endoplasmic reticulum] | several | - | - | -
(No2) | 0.000231481 prot_O95573 [extracellular] + pmet_HMR_2948 [endoplasmic reticulum] → ATP [endoplasmic reticulum] + CoA [endoplasmic reticulum] + pentadecylic acid [endoplasmic reticulum] | several | - | - | -
(No3) | 0.000231481 prot_O14975 [extracellular] + pmet_HMR_2948 [endoplasmic reticulum] → ATP [endoplasmic reticulum] + CoA [endoplasmic reticulum] + pentadecylic acid [endoplasmic reticulum] | several | - | - | -
(No4) | 0.000231481 prot_P33121 [extracellular] + pmet_HMR_2948 [endoplasmic reticulum] → ATP [endoplasmic reticulum] + CoA [endoplasmic reticulum] + pentadecylic acid [endoplasmic reticulum] | several | - | - | -
(No6) | 0.000231481 prot_Q9ULC5 [extracellular] + pmet_HMR_2948 [endoplasmic reticulum] → ATP [endoplasmic reticulum] + CoA [endoplasmic reticulum] + pentadecylic acid [endoplasmic reticulum] | several | - | - | -
(No1) | 0.000231481 prot_O60488 [extracellular] + pmet_HMR_2949 [endoplasmic reticulum] → ATP [endoplasmic reticulum] + CoA [endoplasmic reticulum] + palmitate [endoplasmic reticulum] | several | - | - | -
(No2) | 0.000231481 prot_O95573 [extracellular] + pmet_HMR_2949 [endoplasmic reticulum] → ATP [endoplasmic reticulum] + CoA [endoplasmic reticulum] + palmitate [endoplasmic reticulum] | several | - | - | -
(No3) | 0.000231481 prot_O14975 [extracellular] + pmet_HMR_2949 [endoplasmic reticulum] → ATP [endoplasmic reticulum] + CoA [endoplasmic reticulum] + palmitate [endoplasmic reticulum] | several | - | - | -
(No4) | 0.000231481 prot_P33121 [extracellular] + pmet_HMR_2949 [endoplasmic reticulum] → ATP [endoplasmic reticulum] + CoA [endoplasmic reticulum] + palmitate [endoplasmic reticulum] | several | - | - | -
(No6) | 0.000231481 prot_Q9ULC5 [extracellular] + pmet_HMR_2949 [endoplasmic reticulum] → ATP [endoplasmic reticulum] + CoA [endoplasmic reticulum] + palmitate [endoplasmic reticulum] | several | - | - | -
(No1) | 0.000231481 prot_O60488 [extracellular] + pmet_HMR_2951 [endoplasmic reticulum] → 7-palmitoleic acid [endoplasmic reticulum] + ATP [endoplasmic reticulum] + CoA [endoplasmic reticulum] | several | - | - | -
(No2) | 0.000231481 prot_O95573 [extracellular] + pmet_HMR_2951 [endoplasmic reticulum] → 7-palmitoleic acid [endoplasmic reticulum] + ATP [endoplasmic reticulum] + CoA [endoplasmic reticulum] | several | - | - | -
(No3) | 0.000231481 prot_O14975 [extracellular] + pmet_HMR_2951 [endoplasmic reticulum] → 7-palmitoleic acid [endoplasmic reticulum] + ATP [endoplasmic reticulum] + CoA [endoplasmic reticulum] | several | - | - | -
(No4) | 0.000231481 prot_P33121 [extracellular] + pmet_HMR_2951 [endoplasmic reticulum] → 7-palmitoleic acid [endoplasmic reticulum] + ATP [endoplasmic reticulum] + CoA [endoplasmic reticulum] | several | - | - | -
(No6) | 0.000231481 prot_Q9ULC5 [extracellular] + pmet_HMR_2951 [endoplasmic reticulum] → 7-palmitoleic acid [endoplasmic reticulum] + ATP [endoplasmic reticulum] + CoA [endoplasmic reticulum] | several | - | - | -
(No1) | 0.000231481 prot_O60488 [extracellular] + pmet_HMR_2952 [endoplasmic reticulum] → ATP [endoplasmic reticulum] + CoA [endoplasmic reticulum] + palmitolate [endoplasmic reticulum] | several | - | - | -
(No2) | 0.000231481 prot_O95573 [extracellular] + pmet_HMR_2952 [endoplasmic reticulum] → ATP [endoplasmic reticulum] + CoA [endoplasmic reticulum] + palmitolate [endoplasmic reticulum] | several | - | - | -
(No3) | 0.000231481 prot_O14975 [extracellular] + pmet_HMR_2952 [endoplasmic reticulum] → ATP [endoplasmic reticulum] + CoA [endoplasmic reticulum] + palmitolate [endoplasmic reticulum] | several | - | - | -
(No4) | 0.000231481 prot_P33121 [extracellular] + pmet_HMR_2952 [endoplasmic reticulum] → ATP [endoplasmic reticulum] + CoA [endoplasmic reticulum] + palmitolate [endoplasmic reticulum] | several | - | - | -
(No6) | 0.000231481 prot_Q9ULC5 [extracellular] + pmet_HMR_2952 [endoplasmic reticulum] → ATP [endoplasmic reticulum] + CoA [endoplasmic reticulum] + palmitolate [endoplasmic reticulum] | several | - | - | -
(No1) | 0.000231481 prot_O60488 [extracellular] + pmet_HMR_2954 [endoplasmic reticulum] → ATP [endoplasmic reticulum] + CoA [endoplasmic reticulum] + margaric acid [endoplasmic reticulum] | several | - | - | -
(No2) | 0.000231481 prot_O95573 [extracellular] + pmet_HMR_2954 [endoplasmic reticulum] → ATP [endoplasmic reticulum] + CoA [endoplasmic reticulum] + margaric acid [endoplasmic reticulum] | several | - | - | -
(No3) | 0.000231481 prot_O14975 [extracellular] + pmet_HMR_2954 [endoplasmic reticulum] → ATP [endoplasmic reticulum] + CoA [endoplasmic reticulum] + margaric acid [endoplasmic reticulum] | several | - | - | -
(No4) | 0.000231481 prot_P33121 [extracellular] + pmet_HMR_2954 [endoplasmic reticulum] → ATP [endoplasmic reticulum] + CoA [endoplasmic reticulum] + margaric acid [endoplasmic reticulum] | several | - | - | -
(No6) | 0.000231481 prot_Q9ULC5 [extracellular] + pmet_HMR_2954 [endoplasmic reticulum] → ATP [endoplasmic reticulum] + CoA [endoplasmic reticulum] + margaric acid [endoplasmic reticulum] | several | - | - | -
(No1) | 0.00957854 prot_O60488 [extracellular] + pmet_HMR_2955 [endoplasmic reticulum] → (10Z)-heptadecenoyl-CoA [endoplasmic reticulum] + AMP [endoplasmic reticulum] + PPi [endoplasmic reticulum] | several | - | - | -
(No2) | 0.00957854 prot_O95573 [extracellular] + pmet_HMR_2955 [endoplasmic reticulum] → (10Z)-heptadecenoyl-CoA [endoplasmic reticulum] + AMP [endoplasmic reticulum] + PPi [endoplasmic reticulum] | several | - | - | -
(No3) | 0.00957854 prot_O14975 [extracellular] + pmet_HMR_2955 [endoplasmic reticulum] → (10Z)-heptadecenoyl-CoA [endoplasmic reticulum] + AMP [endoplasmic reticulum] + PPi [endoplasmic reticulum] | several | - | - | -
(No4) | 0.00957854 prot_P33121 [extracellular] + pmet_HMR_2955 [endoplasmic reticulum] → (10Z)-heptadecenoyl-CoA [endoplasmic reticulum] + AMP [endoplasmic reticulum] + PPi [endoplasmic reticulum] | several | - | - | -
(No6) | 0.00957854 prot_Q9ULC5 [extracellular] + pmet_HMR_2955 [endoplasmic reticulum] → (10Z)-heptadecenoyl-CoA [endoplasmic reticulum] + AMP [endoplasmic reticulum] + PPi [endoplasmic reticulum] | several | - | - | -
(No1) | 0.000231481 prot_O60488 [extracellular] + pmet_HMR_2956 [endoplasmic reticulum] → 9-heptadecylenic acid [endoplasmic reticulum] + ATP [endoplasmic reticulum] + CoA [endoplasmic reticulum] | several | - | - | -
(No2) | 0.000231481 prot_O95573 [extracellular] + pmet_HMR_2956 [endoplasmic reticulum] → 9-heptadecylenic acid [endoplasmic reticulum] + ATP [endoplasmic reticulum] + CoA [endoplasmic reticulum] | several | - | - | -
(No3) | 0.000231481 prot_O14975 [extracellular] + pmet_HMR_2956 [endoplasmic reticulum] → 9-heptadecylenic acid [endoplasmic reticulum] + ATP [endoplasmic reticulum] + CoA [endoplasmic reticulum] | several | - | - | -
(No4) | 0.000231481 prot_P33121 [extracellular] + pmet_HMR_2956 [endoplasmic reticulum] → 9-heptadecylenic acid [endoplasmic reticulum] + ATP [endoplasmic reticulum] + CoA [endoplasmic reticulum] | several | - | - | -
(No6) | 0.000231481 prot_Q9ULC5 [extracellular] + pmet_HMR_2956 [endoplasmic reticulum] → 9-heptadecylenic acid [endoplasmic reticulum] + ATP [endoplasmic reticulum] + CoA [endoplasmic reticulum] | several | - | - | -
(No1) | 0.000231481 prot_O60488 [extracellular] + pmet_HMR_2957 [endoplasmic reticulum] → ATP [endoplasmic reticulum] + CoA [endoplasmic reticulum] + stearate [endoplasmic reticulum] | several | - | - | -
(No3) | 0.000231481 prot_O95573 [extracellular] + pmet_HMR_2957 [endoplasmic reticulum] → ATP [endoplasmic reticulum] + CoA [endoplasmic reticulum] + stearate [endoplasmic reticulum] | several | - | - | -
(No4) | 0.000231481 prot_O14975 [extracellular] + pmet_HMR_2957 [endoplasmic reticulum] → ATP [endoplasmic reticulum] + CoA [endoplasmic reticulum] + stearate [endoplasmic reticulum] | several | - | - | -
(No5) | 0.000231481 prot_P33121 [extracellular] + pmet_HMR_2957 [endoplasmic reticulum] → ATP [endoplasmic reticulum] + CoA [endoplasmic reticulum] + stearate [endoplasmic reticulum] | several | - | - | -
(No7) | 0.000231481 prot_Q9ULC5 [extracellular] + pmet_HMR_2957 [endoplasmic reticulum] → ATP [endoplasmic reticulum] + CoA [endoplasmic reticulum] + stearate [endoplasmic reticulum] | several | - | - | -
(No1) | 0.00957854 prot_O60488 [extracellular] + pmet_HMR_2959 [endoplasmic reticulum] → AMP [endoplasmic reticulum] + oleoyl-CoA [endoplasmic reticulum] + PPi [endoplasmic reticulum] | several | - | - | -
(No2) | 0.00957854 prot_O95573 [extracellular] + pmet_HMR_2959 [endoplasmic reticulum] → AMP [endoplasmic reticulum] + oleoyl-CoA [endoplasmic reticulum] + PPi [endoplasmic reticulum] | several | - | - | -
(No3) | 0.00957854 prot_O14975 [extracellular] + pmet_HMR_2959 [endoplasmic reticulum] → AMP [endoplasmic reticulum] + oleoyl-CoA [endoplasmic reticulum] + PPi [endoplasmic reticulum] | several | - | - | -
(No4) | 0.00957854 prot_P33121 [extracellular] + pmet_HMR_2959 [endoplasmic reticulum] → AMP [endoplasmic reticulum] + oleoyl-CoA [endoplasmic reticulum] + PPi [endoplasmic reticulum] | several | - | - | -
(No6) | 0.00957854 prot_Q9ULC5 [extracellular] + pmet_HMR_2959 [endoplasmic reticulum] → AMP [endoplasmic reticulum] + oleoyl-CoA [endoplasmic reticulum] + PPi [endoplasmic reticulum] | several | - | - | -
(No1) | 0.000231481 prot_O60488 [extracellular] + pmet_HMR_2961 [endoplasmic reticulum] → ATP [endoplasmic reticulum] + CoA [endoplasmic reticulum] + elaidate [endoplasmic reticulum] | several | - | - | -
(No2) | 0.000231481 prot_O95573 [extracellular] + pmet_HMR_2961 [endoplasmic reticulum] → ATP [endoplasmic reticulum] + CoA [endoplasmic reticulum] + elaidate [endoplasmic reticulum] | several | - | - | -
(No3) | 0.000231481 prot_O14975 [extracellular] + pmet_HMR_2961 [endoplasmic reticulum] → ATP [endoplasmic reticulum] + CoA [endoplasmic reticulum] + elaidate [endoplasmic reticulum] | several | - | - | -
(No4) | 0.000231481 prot_P33121 [extracellular] + pmet_HMR_2961 [endoplasmic reticulum] → ATP [endoplasmic reticulum] + CoA [endoplasmic reticulum] + elaidate [endoplasmic reticulum] | several | - | - | -
(No6) | 0.000231481 prot_Q9ULC5 [extracellular] + pmet_HMR_2961 [endoplasmic reticulum] → ATP [endoplasmic reticulum] + CoA [endoplasmic reticulum] + elaidate [endoplasmic reticulum] | several | - | - | -
(No1) | 0.00957854 prot_O60488 [extracellular] + pmet_HMR_2962 [endoplasmic reticulum] → (13Z)-octadecenoyl-CoA [endoplasmic reticulum] + AMP [endoplasmic reticulum] + PPi [endoplasmic reticulum] | several | - | - | -
(No2) | 0.00957854 prot_O95573 [extracellular] + pmet_HMR_2962 [endoplasmic reticulum] → (13Z)-octadecenoyl-CoA [endoplasmic reticulum] + AMP [endoplasmic reticulum] + PPi [endoplasmic reticulum] | several | - | - | -
(No3) | 0.00957854 prot_O14975 [extracellular] + pmet_HMR_2962 [endoplasmic reticulum] → (13Z)-octadecenoyl-CoA [endoplasmic reticulum] + AMP [endoplasmic reticulum] + PPi [endoplasmic reticulum] | several | - | - | -
(No4) | 0.00957854 prot_P33121 [extracellular] + pmet_HMR_2962 [endoplasmic reticulum] → (13Z)-octadecenoyl-CoA [endoplasmic reticulum] + AMP [endoplasmic reticulum] + PPi [endoplasmic reticulum] | several | - | - | -
(No6) | 0.00957854 prot_Q9ULC5 [extracellular] + pmet_HMR_2962 [endoplasmic reticulum] → (13Z)-octadecenoyl-CoA [endoplasmic reticulum] + AMP [endoplasmic reticulum] + PPi [endoplasmic reticulum] | several | - | - | -
(No1) | 0.000231481 prot_O60488 [extracellular] + pmet_HMR_2963 [endoplasmic reticulum] → ATP [endoplasmic reticulum] + cis-vaccenic acid [endoplasmic reticulum] + CoA [endoplasmic reticulum] | several | - | - | -
(No2) | 0.000231481 prot_O95573 [extracellular] + pmet_HMR_2963 [endoplasmic reticulum] → ATP [endoplasmic reticulum] + cis-vaccenic acid [endoplasmic reticulum] + CoA [endoplasmic reticulum] | several | - | - | -
(No3) | 0.000231481 prot_O14975 [extracellular] + pmet_HMR_2963 [endoplasmic reticulum] → ATP [endoplasmic reticulum] + cis-vaccenic acid [endoplasmic reticulum] + CoA [endoplasmic reticulum] | several | - | - | -
(No4) | 0.000231481 prot_P33121 [extracellular] + pmet_HMR_2963 [endoplasmic reticulum] → ATP [endoplasmic reticulum] + cis-vaccenic acid [endoplasmic reticulum] + CoA [endoplasmic reticulum] | several | - | - | -
(No6) | 0.000231481 prot_Q9ULC5 [extracellular] + pmet_HMR_2963 [endoplasmic reticulum] → ATP [endoplasmic reticulum] + cis-vaccenic acid [endoplasmic reticulum] + CoA [endoplasmic reticulum] | several | - | - | -
(No1) | 0.00957854 prot_O60488 [extracellular] + pmet_HMR_2964 [endoplasmic reticulum] → (6Z,9Z)-octadecadienoyl-CoA [endoplasmic reticulum] + AMP [endoplasmic reticulum] + PPi [endoplasmic reticulum] | several | - | - | -
(No2) | 0.00957854 prot_O95573 [extracellular] + pmet_HMR_2964 [endoplasmic reticulum] → (6Z,9Z)-octadecadienoyl-CoA [endoplasmic reticulum] + AMP [endoplasmic reticulum] + PPi [endoplasmic reticulum] | several | - | - | -
(No3) | 0.00957854 prot_O14975 [extracellular] + pmet_HMR_2964 [endoplasmic reticulum] → (6Z,9Z)-octadecadienoyl-CoA [endoplasmic reticulum] + AMP [endoplasmic reticulum] + PPi [endoplasmic reticulum] | several | - | - | -
(No4) | 0.00957854 prot_P33121 [extracellular] + pmet_HMR_2964 [endoplasmic reticulum] → (6Z,9Z)-octadecadienoyl-CoA [endoplasmic reticulum] + AMP [endoplasmic reticulum] + PPi [endoplasmic reticulum] | several | - | - | -
(No6) | 0.00957854 prot_Q9ULC5 [extracellular] + pmet_HMR_2964 [endoplasmic reticulum] → (6Z,9Z)-octadecadienoyl-CoA [endoplasmic reticulum] + AMP [endoplasmic reticulum] + PPi [endoplasmic reticulum] | several | - | - | -
(No1) | 0.000231481 prot_O60488 [extracellular] + pmet_HMR_2965 [endoplasmic reticulum] → ATP [endoplasmic reticulum] + CoA [endoplasmic reticulum] + nonadecylic acid [endoplasmic reticulum] | several | - | - | -
(No2) | 0.000231481 prot_O95573 [extracellular] + pmet_HMR_2965 [endoplasmic reticulum] → ATP [endoplasmic reticulum] + CoA [endoplasmic reticulum] + nonadecylic acid [endoplasmic reticulum] | several | - | - | -
(No3) | 0.000231481 prot_O14975 [extracellular] + pmet_HMR_2965 [endoplasmic reticulum] → ATP [endoplasmic reticulum] + CoA [endoplasmic reticulum] + nonadecylic acid [endoplasmic reticulum] | several | - | - | -
(No4) | 0.000231481 prot_P33121 [extracellular] + pmet_HMR_2965 [endoplasmic reticulum] → ATP [endoplasmic reticulum] + CoA [endoplasmic reticulum] + nonadecylic acid [endoplasmic reticulum] | several | - | - | -
(No6) | 0.000231481 prot_Q9ULC5 [extracellular] + pmet_HMR_2965 [endoplasmic reticulum] → ATP [endoplasmic reticulum] + CoA [endoplasmic reticulum] + nonadecylic acid [endoplasmic reticulum] | several | - | - | -
(No1) | 0.000231481 prot_O60488 [extracellular] + pmet_HMR_2966 [endoplasmic reticulum] → ATP [endoplasmic reticulum] + CoA [endoplasmic reticulum] + eicosanoate [endoplasmic reticulum] | several | - | - | -
(No2) | 0.000231481 prot_O95573 [extracellular] + pmet_HMR_2966 [endoplasmic reticulum] → ATP [endoplasmic reticulum] + CoA [endoplasmic reticulum] + eicosanoate [endoplasmic reticulum] | several | - | - | -
(No3) | 0.000231481 prot_O14975 [extracellular] + pmet_HMR_2966 [endoplasmic reticulum] → ATP [endoplasmic reticulum] + CoA [endoplasmic reticulum] + eicosanoate [endoplasmic reticulum] | several | - | - | -
(No4) | 0.000231481 prot_P33121 [extracellular] + pmet_HMR_2966 [endoplasmic reticulum] → ATP [endoplasmic reticulum] + CoA [endoplasmic reticulum] + eicosanoate [endoplasmic reticulum] | several | - | - | -
(No6) | 0.000231481 prot_Q9ULC5 [extracellular] + pmet_HMR_2966 [endoplasmic reticulum] → ATP [endoplasmic reticulum] + CoA [endoplasmic reticulum] + eicosanoate [endoplasmic reticulum] | several | - | - | -
(No1) | 0.000231481 prot_O60488 [extracellular] + pmet_HMR_2967 [endoplasmic reticulum] → ATP [endoplasmic reticulum] + cis-gondoic acid [endoplasmic reticulum] + CoA [endoplasmic reticulum] | several | - | - | -
(No2) | 0.000231481 prot_O95573 [extracellular] + pmet_HMR_2967 [endoplasmic reticulum] → ATP [endoplasmic reticulum] + cis-gondoic acid [endoplasmic reticulum] + CoA [endoplasmic reticulum] | several | - | - | -
(No3) | 0.000231481 prot_O14975 [extracellular] + pmet_HMR_2967 [endoplasmic reticulum] → ATP [endoplasmic reticulum] + cis-gondoic acid [endoplasmic reticulum] + CoA [endoplasmic reticulum] | several | - | - | -
(No4) | 0.000231481 prot_P33121 [extracellular] + pmet_HMR_2967 [endoplasmic reticulum] → ATP [endoplasmic reticulum] + cis-gondoic acid [endoplasmic reticulum] + CoA [endoplasmic reticulum] | several | - | - | -
(No6) | 0.000231481 prot_Q9ULC5 [extracellular] + pmet_HMR_2967 [endoplasmic reticulum] → ATP [endoplasmic reticulum] + cis-gondoic acid [endoplasmic reticulum] + CoA [endoplasmic reticulum] | several | - | - | -
(No1) | 0.00957854 prot_O60488 [extracellular] + pmet_HMR_2968 [endoplasmic reticulum] → (13Z)-eicosenoyl-CoA [endoplasmic reticulum] + AMP [endoplasmic reticulum] + PPi [endoplasmic reticulum] | several | - | - | -
(No2) | 0.00957854 prot_O95573 [extracellular] + pmet_HMR_2968 [endoplasmic reticulum] → (13Z)-eicosenoyl-CoA [endoplasmic reticulum] + AMP [endoplasmic reticulum] + PPi [endoplasmic reticulum] | several | - | - | -
(No3) | 0.00957854 prot_O14975 [extracellular] + pmet_HMR_2968 [endoplasmic reticulum] → (13Z)-eicosenoyl-CoA [endoplasmic reticulum] + AMP [endoplasmic reticulum] + PPi [endoplasmic reticulum] | several | - | - | -
(No4) | 0.00957854 prot_P33121 [extracellular] + pmet_HMR_2968 [endoplasmic reticulum] → (13Z)-eicosenoyl-CoA [endoplasmic reticulum] + AMP [endoplasmic reticulum] + PPi [endoplasmic reticulum] | several | - | - | -
(No6) | 0.00957854 prot_Q9ULC5 [extracellular] + pmet_HMR_2968 [endoplasmic reticulum] → (13Z)-eicosenoyl-CoA [endoplasmic reticulum] + AMP [endoplasmic reticulum] + PPi [endoplasmic reticulum] | several | - | - | -
(No1) | 0.00957854 prot_O60488 [extracellular] + pmet_HMR_2969 [endoplasmic reticulum] → 9-eicosenoyl-CoA [endoplasmic reticulum] + AMP [endoplasmic reticulum] + PPi [endoplasmic reticulum] | several | - | - | -
(No2) | 0.00957854 prot_O95573 [extracellular] + pmet_HMR_2969 [endoplasmic reticulum] → 9-eicosenoyl-CoA [endoplasmic reticulum] + AMP [endoplasmic reticulum] + PPi [endoplasmic reticulum] | several | - | - | -
(No3) | 0.00957854 prot_O14975 [extracellular] + pmet_HMR_2969 [endoplasmic reticulum] → 9-eicosenoyl-CoA [endoplasmic reticulum] + AMP [endoplasmic reticulum] + PPi [endoplasmic reticulum] | several | - | - | -
(No4) | 0.00957854 prot_P33121 [extracellular] + pmet_HMR_2969 [endoplasmic reticulum] → 9-eicosenoyl-CoA [endoplasmic reticulum] + AMP [endoplasmic reticulum] + PPi [endoplasmic reticulum] | several | - | - | -
(No6) | 0.00957854 prot_Q9ULC5 [extracellular] + pmet_HMR_2969 [endoplasmic reticulum] → 9-eicosenoyl-CoA [endoplasmic reticulum] + AMP [endoplasmic reticulum] + PPi [endoplasmic reticulum] | several | - | - | -
(No1) | 0.000231481 prot_O60488 [extracellular] + pmet_HMR_2970 [endoplasmic reticulum] → 8,11-eicosadienoic acid [endoplasmic reticulum] + ATP [endoplasmic reticulum] + CoA [endoplasmic reticulum] | several | - | - | -
(No2) | 0.000231481 prot_O95573 [extracellular] + pmet_HMR_2970 [endoplasmic reticulum] → 8,11-eicosadienoic acid [endoplasmic reticulum] + ATP [endoplasmic reticulum] + CoA [endoplasmic reticulum] | several | - | - | -
(No3) | 0.000231481 prot_O14975 [extracellular] + pmet_HMR_2970 [endoplasmic reticulum] → 8,11-eicosadienoic acid [endoplasmic reticulum] + ATP [endoplasmic reticulum] + CoA [endoplasmic reticulum] | several | - | - | -
(No4) | 0.000231481 prot_P33121 [extracellular] + pmet_HMR_2970 [endoplasmic reticulum] → 8,11-eicosadienoic acid [endoplasmic reticulum] + ATP [endoplasmic reticulum] + CoA [endoplasmic reticulum] | several | - | - | -
(No6) | 0.000231481 prot_Q9ULC5 [extracellular] + pmet_HMR_2970 [endoplasmic reticulum] → 8,11-eicosadienoic acid [endoplasmic reticulum] + ATP [endoplasmic reticulum] + CoA [endoplasmic reticulum] | several | - | - | -
(No1) | 0.000231481 prot_O60488 [extracellular] + pmet_HMR_2971 [endoplasmic reticulum] → ATP [endoplasmic reticulum] + CoA [endoplasmic reticulum] + mead acid [endoplasmic reticulum] | several | - | - | -
(No2) | 0.000231481 prot_O95573 [extracellular] + pmet_HMR_2971 [endoplasmic reticulum] → ATP [endoplasmic reticulum] + CoA [endoplasmic reticulum] + mead acid [endoplasmic reticulum] | several | - | - | -
(No3) | 0.000231481 prot_O14975 [extracellular] + pmet_HMR_2971 [endoplasmic reticulum] → ATP [endoplasmic reticulum] + CoA [endoplasmic reticulum] + mead acid [endoplasmic reticulum] | several | - | - | -
(No4) | 0.000231481 prot_P33121 [extracellular] + pmet_HMR_2971 [endoplasmic reticulum] → ATP [endoplasmic reticulum] + CoA [endoplasmic reticulum] + mead acid [endoplasmic reticulum] | several | - | - | -
(No6) | 0.000231481 prot_Q9ULC5 [extracellular] + pmet_HMR_2971 [endoplasmic reticulum] → ATP [endoplasmic reticulum] + CoA [endoplasmic reticulum] + mead acid [endoplasmic reticulum] | several | - | - | -
(No1) | 0.000231481 prot_O60488 [extracellular] + pmet_HMR_2972 [endoplasmic reticulum] → ATP [endoplasmic reticulum] + CoA [endoplasmic reticulum] + henicosanoic acid [endoplasmic reticulum] | several | - | - | -
(No2) | 0.000231481 prot_O95573 [extracellular] + pmet_HMR_2972 [endoplasmic reticulum] → ATP [endoplasmic reticulum] + CoA [endoplasmic reticulum] + henicosanoic acid [endoplasmic reticulum] | several | - | - | -
(No3) | 0.000231481 prot_O14975 [extracellular] + pmet_HMR_2972 [endoplasmic reticulum] → ATP [endoplasmic reticulum] + CoA [endoplasmic reticulum] + henicosanoic acid [endoplasmic reticulum] | several | - | - | -
(No4) | 0.000231481 prot_P33121 [extracellular] + pmet_HMR_2972 [endoplasmic reticulum] → ATP [endoplasmic reticulum] + CoA [endoplasmic reticulum] + henicosanoic acid [endoplasmic reticulum] | several | - | - | -
(No6) | 0.000231481 prot_Q9ULC5 [extracellular] + pmet_HMR_2972 [endoplasmic reticulum] → ATP [endoplasmic reticulum] + CoA [endoplasmic reticulum] + henicosanoic acid [endoplasmic reticulum] | several | - | - | -
(No1) | 0.000231481 prot_O60488 [extracellular] + pmet_HMR_2973 [endoplasmic reticulum] → ATP [endoplasmic reticulum] + behenic acid [endoplasmic reticulum] + CoA [endoplasmic reticulum] | several | - | - | -
(No2) | 0.000231481 prot_O95573 [extracellular] + pmet_HMR_2973 [endoplasmic reticulum] → ATP [endoplasmic reticulum] + behenic acid [endoplasmic reticulum] + CoA [endoplasmic reticulum] | several | - | - | -
(No3) | 0.000231481 prot_O14975 [extracellular] + pmet_HMR_2973 [endoplasmic reticulum] → ATP [endoplasmic reticulum] + behenic acid [endoplasmic reticulum] + CoA [endoplasmic reticulum] | several | - | - | -
(No4) | 0.000231481 prot_P33121 [extracellular] + pmet_HMR_2973 [endoplasmic reticulum] → ATP [endoplasmic reticulum] + behenic acid [endoplasmic reticulum] + CoA [endoplasmic reticulum] | several | - | - | -
(No6) | 0.000231481 prot_Q9ULC5 [extracellular] + pmet_HMR_2973 [endoplasmic reticulum] → ATP [endoplasmic reticulum] + behenic acid [endoplasmic reticulum] + CoA [endoplasmic reticulum] | several | - | - | -
(No1) | 0.000231481 prot_O60488 [extracellular] + pmet_HMR_2974 [endoplasmic reticulum] → ATP [endoplasmic reticulum] + cis-erucic acid [endoplasmic reticulum] + CoA [endoplasmic reticulum] | several | - | - | -
(No2) | 0.000231481 prot_O95573 [extracellular] + pmet_HMR_2974 [endoplasmic reticulum] → ATP [endoplasmic reticulum] + cis-erucic acid [endoplasmic reticulum] + CoA [endoplasmic reticulum] | several | - | - | -
(No3) | 0.000231481 prot_O14975 [extracellular] + pmet_HMR_2974 [endoplasmic reticulum] → ATP [endoplasmic reticulum] + cis-erucic acid [endoplasmic reticulum] + CoA [endoplasmic reticulum] | several | - | - | -
(No4) | 0.000231481 prot_P33121 [extracellular] + pmet_HMR_2974 [endoplasmic reticulum] → ATP [endoplasmic reticulum] + cis-erucic acid [endoplasmic reticulum] + CoA [endoplasmic reticulum] | several | - | - | -
(No6) | 0.000231481 prot_Q9ULC5 [extracellular] + pmet_HMR_2974 [endoplasmic reticulum] → ATP [endoplasmic reticulum] + cis-erucic acid [endoplasmic reticulum] + CoA [endoplasmic reticulum] | several | - | - | -
(No1) | 0.000231481 prot_O60488 [extracellular] + pmet_HMR_2975 [endoplasmic reticulum] → ATP [endoplasmic reticulum] + cis-cetoleic acid [endoplasmic reticulum] + CoA [endoplasmic reticulum] | several | - | - | -
(No2) | 0.000231481 prot_O95573 [extracellular] + pmet_HMR_2975 [endoplasmic reticulum] → ATP [endoplasmic reticulum] + cis-cetoleic acid [endoplasmic reticulum] + CoA [endoplasmic reticulum] | several | - | - | -
(No3) | 0.000231481 prot_O14975 [extracellular] + pmet_HMR_2975 [endoplasmic reticulum] → ATP [endoplasmic reticulum] + cis-cetoleic acid [endoplasmic reticulum] + CoA [endoplasmic reticulum] | several | - | - | -
(No4) | 0.000231481 prot_P33121 [extracellular] + pmet_HMR_2975 [endoplasmic reticulum] → ATP [endoplasmic reticulum] + cis-cetoleic acid [endoplasmic reticulum] + CoA [endoplasmic reticulum] | several | - | - | -

Subsystem: Transport